One subsystem of BPE_RA7 (Devlin-Moyer/macaw), a genome-scale metabolic model of an organism or community that the file does not name: 10 reactions and 12 genes.

1. phosphoglycerate kinase;3-phosphoglycerate kinase, EC 2.7.2.3
   ATP + 3-phospho-D-glycerate <-> ADP + 3-phospho-D-glyceroyl-phosphate  (system)
   Genes: BP0801 or BP1001

2. glyceraldehyde-3-phosphate dehydrogenase;glyceraldehyde 3-phosphate dehydrogenase;NAD+-dependent glyceraldehyde-3-phosphate dehydrogenase;NAD-dependent glyceraldehyde-3-phosphate dehydrogenase, EC 1.2.1.12
   D-glyceraldehyde 3-phosphate + NAD+ + phosphate <-> 3-phospho-D-glyceroyl-phosphate + NADH + H+  (system)
   Genes: BP1000

3. transaldolase, EC 2.2.1.2
   Sedoheptulose7-phosphate + D-glyceraldehyde 3-phosphate <-> D-erythrose 4-phosphate + beta-D-fructofuranose 6-phosphate  (system)
   Genes: BP1451

4. phosphoglucose isomerase;glucose-6-phosphate isomerase;Glucose-6-phosphate isomerase;glucose 6-phosphate isomerase;phosphohexose isomerase, EC 5.3.1.9
   D-glucose-6-phosphate <-> beta-D-fructofuranose 6-phosphate  (system)
   Genes: BP3142

5. sedoheptulose-7-phosphate:D-glyceraldehyde-3-phosphate glycoaldehyde transferase;transketolase, EC 2.2.1.1
   Sedoheptulose7-phosphate + D-glyceraldehyde 3-phosphate <-> ribose-5-phosphate + D-xylulose 5-phosphate  (system)
   Genes: BP0999

6. ribose-5-phosphate isomerase A;ribose 5-phosphate isomerase, EC 5.3.1.6
   ribose-5-phosphate <-> D-ribulose 5-phosphate  (system)
   Genes: BP2339

7. ribulose phosphate 3-epimerase;ribulose-phosphate 3-epimerase;pentose-5-phosphate 3-epimerase, EC 5.1.3.1
   D-ribulose 5-phosphate <-> D-xylulose 5-phosphate  (system)
   Genes: BP3266

8. enolase;phosphoglycerate enolase;phosphopyruvate hydratase, EC 4.2.1.11
   2-phospho-D-glycerate <-> phosphoenolpyruvate + H2O  (system)
   Genes: BP2386

9. pyruvate kinase, EC 2.7.1.40
   ADP + phosphoenolpyruvate + H+ -> ATP + pyruvate  (system)
   Genes: BP3333

10. acetate kinase, EC 2.7.2.1
   acetate + ATP <-> acetyl phosphate + ADP  (system)
   Genes: BP0702 or BP1003

Genes: BP0801, BP1001, BP1451, BP3266, BP0999, BP3142, BP2386, BP0702, BP1003, BP2339, BP3333, BP1000

Subsystem: Bifidobacterium shunt